blankName (MetNetComp/sbml2escher): Estrogen metabolism
Organism: Homo sapiens
66 reactions and 68 genes.

- 2 H+ + O2 + testosterone → 19-hydroxytestosterone + H2O in the cytosol. MAR02029 (EC 1.14.14.1), encoded by CYP3A43 or CYP2D6 or CYP3A5 or CYP2C18 or CYP2E1 or CYP2J2 or CYP19A1 or CYP1B1 or CYP2C9 or CYP2C8 or CYP1A1 or CYP1A2 or CYP4B1 or CYP2U1 or CYP3A4 or CYP3A7 or CYP2C19 or CYP2S1 or CYP4F11 or CYP4Z1 or CYP4F12 or CYP4X1 or CYP4F8 or CYP2B6 or CYP2F1 or CYP2A13 or CYP2A7 or CYP2A6.
- 19-hydroxytestosterone + 2 H+ + O2 → 19-oxo-testosterone + 2 H2O in the cytosol. MAR02030 (EC 1.14.14.1), encoded by CYP3A43 or CYP2D6 or CYP3A5 or CYP2C18 or CYP2E1 or CYP2J2 or CYP19A1 or CYP1B1 or CYP2C9 or CYP2C8 or CYP1A1 or CYP1A2 or CYP4B1 or CYP2U1 or CYP3A4 or CYP3A7 or CYP2C19 or CYP2S1 or CYP4F11 or CYP4Z1 or CYP4F12 or CYP4X1 or CYP4F8 or CYP2B6 or CYP2F1 or CYP2A13 or CYP2A7 or CYP2A6.
- 19-oxo-testosterone + NADPH + O2 → estradiol-17beta + formate + H2O + NADP+ in the cytosol. MAR02031 (EC 1.14.14.1), encoded by CYP3A43 or CYP2D6 or CYP3A5 or CYP2C18 or CYP2E1 or CYP2J2 or CYP19A1 or CYP1B1 or CYP2C9 or CYP2C8 or CYP1A1 or CYP1A2 or CYP4B1 or CYP2U1 or CYP3A4 or CYP3A7 or CYP2C19 or CYP2S1 or CYP4F11 or CYP4Z1 or CYP4F12 or CYP4X1 or CYP4F8 or CYP2B6 or CYP2F1 or CYP2A13 or CYP2A7 or CYP2A6. MetaNetX MNXR135211.
- estradiol-17beta + H+ + NADPH + O2 → 2-hydroxyestradiol-17beta + H2O + NADP+ in the cytosol. MAR02042 (EC 1.14.14.1), encoded by CYP3A43 or CYP2D6 or CYP3A5 or CYP2C18 or CYP2E1 or CYP2J2 or CYP19A1 or CYP1B1 or CYP2C9 or CYP2C8 or CYP1A1 or CYP1A2 or CYP4B1 or CYP2U1 or CYP3A4 or CYP3A7 or CYP2C19 or CYP2S1 or CYP4F11 or CYP4Z1 or CYP4F12 or CYP4X1 or CYP4F8 or CYP2B6 or CYP2F1 or CYP2A13 or CYP2A7 or CYP2A6. PMID 9380738. KEGG R03090; MetaNetX MNXR103767.
- 2-hydroxy-3-methoxy-17beta-estradiol + H+ + SAH ⇌ 2-hydroxyestradiol-17beta + SAM in the cytosol. MAR02044 (EC 2.1.1.6), encoded by COMT or LRTOMT. PMID 9380738, 11559542, 9380738, 11559542, 11559542, 9380738, 9380738, 11559542. KEGG R04764; MetaNetX MNXR103524.
- 2-hydroxyestradiol-17beta + SAM ⇌ 2-methoxyestradiol-17beta + H+ + SAH in the cytosol. MAR02045 (EC 2.1.1.6), encoded by COMT or LRTOMT. PMID 11559542. KEGG R04764; MetaNetX MNXR103664.
- 17beta-estradiol-2,3-semiquinone + 2 H2O ⇌ 2-hydroxyestradiol-17beta + H+ + H2O2 in the cytosol. MAR02099 (EC 1.11.1.7, 1.11.1.8, 1.11.2.2), encoded by MPO or TPO or PRDX6 or EPX or LPO.
- estradiol-17beta + H+ + NADPH + O2 → 4-hydroxy-17beta-estradiol + H2O + NADP+ in the cytosol. MAR02046 (EC 1.14.13.67), encoded by CYP3A4. PMID 1449532, 9380738, 9380738, 1449532, 1449532, 9380738, 9380738, 1449532. MetaNetX MNXR102261.
- 4-hydroxy-17beta-estradiol + SAM ⇌ 4-methoxy-17beta-estradiol + H+ + SAH in the cytosol. MAR02048 (EC 2.1.1.6), encoded by COMT or LRTOMT. PMID 9380738, 11559542, 11559542, 11559542, 11559542, 9380738, 9380738, 9380738. MetaNetX MNXR103525.
- 17beta-estradiol-3,4-semiquinone + 2 H2O ⇌ 4-hydroxy-17beta-estradiol + H2O2 in the cytosol. MAR02088 (EC 1.11.1.7, 1.11.1.8, 1.11.2.2), encoded by MPO or TPO or PRDX6 or EPX or LPO.
- 4-androstene-3,17-dione + 2 H+ + O2 → 19-hydroxyandrostenedione + H2O in the cytosol. 19-hydroxyandrostenedione,NADPH---hemoprotein reductase:oxygen 19-oxidoreductase (EC 1.14.14.1), encoded by CYP3A43 or CYP2D6 or CYP3A5 or CYP2C18 or CYP2E1 or CYP2J2 or CYP19A1 or CYP1B1 or CYP2C9 or CYP2C8 or CYP1A1 or CYP1A2 or CYP4B1 or CYP2U1 or CYP3A4 or CYP3A7 or CYP2C19 or CYP2S1 or CYP4F11 or CYP4Z1 or CYP4F12 or CYP4X1 or CYP4F8 or CYP2B6 or CYP2F1 or CYP2A13 or CYP2A7 or CYP2A6. Rhea 38203; KEGG R04759.
- 19-hydroxyandrostenedione + 2 H+ + O2 → 19-oxoandrostenedione + 2 H2O in the cytosol. MAR02033 (EC 1.14.14.1), encoded by CYP3A43 or CYP2D6 or CYP3A5 or CYP2C18 or CYP2E1 or CYP2J2 or CYP19A1 or CYP1B1 or CYP2C9 or CYP2C8 or CYP1A1 or CYP1A2 or CYP4B1 or CYP2U1 or CYP3A4 or CYP3A7 or CYP2C19 or CYP2S1 or CYP4F11 or CYP4Z1 or CYP4F12 or CYP4X1 or CYP4F8 or CYP2B6 or CYP2F1 or CYP2A13 or CYP2A7 or CYP2A6.
- 19-oxoandrostenedione + NADPH + O2 → estrone + formate + H2O + NADP+ in the cytosol. 19-oxoandrostenedione,NADPH---hemoprotein reductase:oxygen oxidoreductase (aromatizing, formate-forming) (EC 1.14.14.1), encoded by CYP3A43 or CYP2D6 or CYP3A5 or CYP2C18 or CYP2E1 or CYP2J2 or CYP19A1 or CYP1B1 or CYP2C9 or CYP2C8 or CYP1A1 or CYP1A2 or CYP4B1 or CYP2U1 or CYP3A4 or CYP3A7 or CYP2C19 or CYP2S1 or CYP4F11 or CYP4Z1 or CYP4F12 or CYP4X1 or CYP4F8 or CYP2B6 or CYP2F1 or CYP2A13 or CYP2A7 or CYP2A6. Rhea 38207; KEGG R02351; MetaNetX MNXR134312.
- estrone + H+ + NADPH → estradiol-17beta + NADP+ in the cytosol. Estradiol-17beta:NADP+ 17-oxidoreductase (EC 1.1.1.62), encoded by HSD17B6 or HSD17B2 or HSD17B1 or HSD17B7 or HSD17B12 or HSD17B11 or HSD17B8. PMID 19027824. Rhea 24616; KEGG R02353; MetaNetX MNXR100715.
- estrone + PAPS → estrone 3-sulfate + H+ + PAP in the cytosol. 3'-Phosphoadenylylsulfate:estrone 3-sulfotransferase (EC 2.8.2.4), encoded by SULT1E1 or SULT1A1 or SULT1A3. Rhea 15973; KEGG R02350; MetaNetX MNXR107457.
- estrone 3-sulfate + H2O → estrone + H+ + sulfate in the cytosol. Estrone 3-sulfate sulfohydrolase (EC 3.1.6.1, 3.1.6.2), encoded by ARSD or STS or ARSL. Rhea 31056, 31055; KEGG R03980; MetaNetX MNXR108566.
- estrone + H+ + NADPH + O2 → 4-hydroxyestrone + H2O + NADP+ in the cytosol. MAR02049 (EC 1.14.13.67), encoded by CYP3A4. PMID 9380738, 1449532, 9380738, 9380738, 9380738, 1449532, 1449532, 1449532. MetaNetX MNXR103522.
- 4-hydroxyestrone + SAM ⇌ 4-methoxyestrone + H+ + SAH in the cytosol. MAR02052 (EC 2.1.1.6), encoded by COMT or LRTOMT. PMID 9380738, 11559542, 11559542, 11559542, 9380738, 11559542, 9380738, 9380738. MetaNetX MNXR103526.
- 4-hydroxyestrone + H+ + H2O2 ⇌ estrone-3,4-semiquinone + 2 H2O in the cytosol. MAR02076 (EC 1.11.1.7, 1.11.1.8, 1.11.2.2), encoded by MPO or TPO or PRDX6 or EPX or LPO.
- estrone-3,4-semiquinone + O2 → estrone-3,4-quinone + H+ + O2- in the cytosol. MAR02079, no gene assigned. PMID 9380738, 9380738, 9380738. MetaNetX MNXR103533.
- 4-hydroxyestrone-2-S-glutathione ⇌ estrone-3,4-quinone + GSH in the cytosol. MAR02083 (EC 2.5.1.18), encoded by MGST1 or GSTO2 or GSTP1 or MGST2 or GSTZ1 or GSTT2B or GSTM1 or GSTM5 or GSTM3 or MGST3 or GSTO1 or HPGDS or GSTM4 or GSTA4 or GSTA3 or GSTA5 or GSTK1 or GSTM2 or GSTA1 or GSTA2. PMID 9380738, 12119004, 12119004, 12119004, 9380738, 12119004, 9380738, 9380738. MetaNetX MNXR103550.
- 2-hydroxyestrone-1-S-glutathione ⇌ estrone-2,3-quinone + GSH in the cytosol. MAR02068 (EC 2.5.1.18), encoded by MGST1 or GSTO2 or GSTP1 or MGST2 or GSTZ1 or GSTT2B or GSTM1 or GSTM5 or GSTM3 or MGST3 or GSTO1 or HPGDS or GSTM4 or GSTA4 or GSTA3 or GSTA5 or GSTK1 or GSTM2 or GSTA1 or GSTA2. PMID 9380738, 12119004, 12119004, 12119004, 12119004, 9380738, 9380738, 9380738. MetaNetX MNXR103548.
- 2-hydroxyestrone-4-S-glutathione ⇌ estrone-2,3-quinone + GSH in the cytosol. MAR02072 (EC 2.5.1.18), encoded by MGST1 or GSTO2 or GSTP1 or MGST2 or GSTZ1 or GSTT2B or GSTM1 or GSTM5 or GSTM3 or MGST3 or GSTO1 or HPGDS or GSTM4 or GSTA4 or GSTA3 or GSTA5 or GSTK1 or GSTM2 or GSTA1 or GSTA2. PMID 9380738. MetaNetX MNXR103651.
- 17beta-estradiol-3,4-quinone + GSH ⇌ 4-hydroxy-17beta-estradiol-2-S-glutathione in the cytosol. MAR02095 (EC 2.5.1.18), encoded by MGST1 or GSTO2 or GSTP1 or MGST2 or GSTZ1 or GSTT2B or GSTM1 or GSTM5 or GSTM3 or MGST3 or GSTO1 or HPGDS or GSTM4 or GSTA4 or GSTA3 or GSTA5 or GSTK1 or GSTM2 or GSTA1 or GSTA2. PMID 12119004, 9380738, 9380738, 12119004, 9380738, 12119004, 9380738, 12119004. MetaNetX MNXR103549.
- 17beta-estradiol-2,3-quinone + GSH ⇌ 2-hydroxy-17beta-estradiol-4-S-glutathione in the cytosol. MAR02106 (EC 2.5.1.18), encoded by MGST1 or GSTO2 or GSTP1 or MGST2 or GSTZ1 or GSTT2B or GSTM1 or GSTM5 or GSTM3 or MGST3 or GSTO1 or HPGDS or GSTM4 or GSTA4 or GSTA3 or GSTA5 or GSTK1 or GSTM2 or GSTA1 or GSTA2. PMID 9705753. MetaNetX MNXR103529.
- 17beta-estradiol-2,3-quinone + GSH ⇌ 2-hydroxy-17beta-estradiol-1-S-glutathione in the cytosol. MAR02110 (EC 2.5.1.18), encoded by MGST1 or GSTO2 or GSTP1 or MGST2 or GSTZ1 or GSTT2B or GSTM1 or GSTM5 or GSTM3 or MGST3 or GSTO1 or HPGDS or GSTM4 or GSTA4 or GSTA3 or GSTA5 or GSTK1 or GSTM2 or GSTA1 or GSTA2. PMID 9380738. MetaNetX MNXR103650.
- estrone + H+ + NADPH + O2 → 16alpha-hydroxyestrone + H2O + NADP+ in the cytosol. MAR02053 (EC 1.14.14.1), encoded by CYP3A43 or CYP2D6 or CYP3A5 or CYP2C18 or CYP2E1 or CYP2J2 or CYP19A1 or CYP1B1 or CYP2C9 or CYP2C8 or CYP1A1 or CYP1A2 or CYP4B1 or CYP2U1 or CYP3A4 or CYP3A7 or CYP2C19 or CYP2S1 or CYP4F11 or CYP4Z1 or CYP4F12 or CYP4X1 or CYP4F8 or CYP2B6 or CYP2F1 or CYP2A13 or CYP2A7 or CYP2A6. PMID 12038704, 10337002. KEGG R02356; MetaNetX MNXR103638.
- estrone + H+ + NADPH + O2 → 2-hydroxyestrone + H2O + NADP+ in the cytosol. MAR02055 (EC 1.14.13.67), encoded by CYP3A4. PMID 9380738, 1449532, 9380738, 1449532, 9380738, 1449532, 9380738, 1449532. KEGG R02355; MetaNetX MNXR103523.
- 2-hydroxyestrone + SAM ⇌ 2-methoxyestrone + H+ + SAH in the cytosol. S-adenosyl-L-methionine:2-Hydroxyestrone O-methyltransferase (EC 2.1.1.6), encoded by COMT or LRTOMT. PMID 11559542, 9380738, 11559542, 9380738, 9380738, 11559542, 11559542, 9380738. KEGG R04762; MetaNetX MNXR103527.
- 2-hydroxy-3-methoxyestrone + H+ + SAH ⇌ 2-hydroxyestrone + SAM in the cytosol. MAR02060 (EC 2.1.1.6), encoded by COMT or LRTOMT. PMID 9380738, 9380738, 11559542, 11559542, 9380738, 9380738, 11559542, 11559542. MetaNetX MNXR103528.
- 2-hydroxyestrone + H+ + H2O2 ⇌ estrone-2,3-semiquinone + 2 H2O in the cytosol. MAR02061 (EC 1.11.1.7, 1.11.1.8, 1.11.2.2), encoded by MPO or TPO or PRDX6 or EPX or LPO.
- estrone-2,3-semiquinone + O2 → estrone-2,3-quinone + H+ + O2- in the cytosol. MAR02064, no gene assigned. PMID 9380738, 9380738, 9380738. MetaNetX MNXR103532.
- estradiol-17beta + H+ + NADPH + O2 → 2-hydroxyestradiol-17beta + H2O + NADP+ in the endoplasmic reticulum. MAR02043 (EC 1.14.14.1), encoded by CYP3A43 or CYP2D6 or CYP3A5 or CYP2C18 or CYP2E1 or CYP2J2 or CYP19A1 or CYP1B1 or CYP2C9 or CYP2C8 or CYP1A1 or CYP1A2 or CYP4B1 or CYP2U1 or CYP3A4 or CYP3A7 or CYP2C19 or CYP2S1 or CYP4F11 or CYP4Z1 or CYP4F12 or CYP4X1 or CYP4F8 or CYP2B6 or CYP2F1 or CYP2A13 or CYP2A7 or CYP2A6. PMID 9380738. KEGG R03090; MetaNetX MNXR103767.
- estradiol-17beta + H+ + NADPH + O2 → 4-hydroxy-17beta-estradiol + H2O + NADP+ in the endoplasmic reticulum. MAR02047 (EC 1.14.13.67), encoded by CYP3A4. PMID 1449532, 9380738, 9380738, 1449532, 1449532, 9380738, 9380738, 1449532.
- estrone + H+ + NADPH + O2 → 4-hydroxyestrone + H2O + NADP+ in the lysosome. MAR02050 (EC 1.14.13.67), encoded by CYP3A4. PMID 9380738, 1449532, 9380738, 9380738, 9380738, 1449532, 1449532, 1449532. MetaNetX MNXR103522.
- 4-hydroxyestrone + H+ + H2O2 ⇌ estrone-3,4-semiquinone + 2 H2O in the lysosome. MAR02077 (EC 1.11.1.7, 1.11.1.8, 1.11.2.2), encoded by MPO or TPO or PRDX6 or EPX or LPO.
- estrone + H+ + NADPH + O2 → 4-hydroxyestrone + H2O + NADP+ in the endoplasmic reticulum. MAR02051 (EC 1.14.13.67), encoded by CYP3A4. PMID 9380738, 1449532, 9380738, 9380738, 9380738, 1449532, 1449532, 1449532. MetaNetX MNXR103522.
- 4-hydroxyestrone + H+ + H2O2 ⇌ estrone-3,4-semiquinone + 2 H2O in the endoplasmic reticulum. MAR02078 (EC 1.11.1.7, 1.11.1.8, 1.11.2.2), encoded by MPO or TPO or PRDX6 or EPX or LPO.
- estrone + H+ + NADPH + O2 → 16alpha-hydroxyestrone + H2O + NADP+ in the endoplasmic reticulum. MAR02054 (EC 1.14.14.1), encoded by CYP3A43 or CYP2D6 or CYP3A5 or CYP2C18 or CYP2E1 or CYP2J2 or CYP19A1 or CYP1B1 or CYP2C9 or CYP2C8 or CYP1A1 or CYP1A2 or CYP4B1 or CYP2U1 or CYP3A4 or CYP3A7 or CYP2C19 or CYP2S1 or CYP4F11 or CYP4Z1 or CYP4F12 or CYP4X1 or CYP4F8 or CYP2B6 or CYP2F1 or CYP2A13 or CYP2A7 or CYP2A6. PMID 12038704, 10337002. KEGG R02356; MetaNetX MNXR103638.
- estrone + H+ + NADPH + O2 → 2-hydroxyestrone + H2O + NADP+ in the lysosome. MAR02056 (EC 1.14.13.67), encoded by CYP3A4. PMID 9380738, 1449532, 9380738, 1449532, 9380738, 1449532, 9380738, 1449532. KEGG R02355; MetaNetX MNXR103523.
- 2-hydroxyestrone + H+ + H2O2 ⇌ estrone-2,3-semiquinone + 2 H2O in the lysosome. MAR02062 (EC 1.11.1.7, 1.11.1.8, 1.11.2.2), encoded by MPO or TPO or PRDX6 or EPX or LPO.
- estrone + H+ + NADPH + O2 → 2-hydroxyestrone + H2O + NADP+ in the endoplasmic reticulum. MAR02057 (EC 1.14.13.67), encoded by CYP3A4. PMID 9380738, 1449532, 9380738, 1449532, 9380738, 1449532, 9380738, 1449532. KEGG R02355; MetaNetX MNXR103523.
- 2-hydroxyestrone + SAM ⇌ 2-methoxyestrone + H+ + SAH in the endoplasmic reticulum. S-adenosyl-L-methionine:2-Hydroxyestrone O-methyltransferase (EC 2.1.1.6), encoded by COMT or LRTOMT. PMID 11559542, 9380738, 11559542, 9380738, 9380738, 11559542, 11559542, 9380738. KEGG R04762; MetaNetX MNXR103527.
- 2-hydroxyestrone + H+ + H2O2 ⇌ estrone-2,3-semiquinone + 2 H2O in the endoplasmic reticulum. MAR02063 (EC 1.11.1.7, 1.11.1.8, 1.11.2.2), encoded by MPO or TPO or PRDX6 or EPX or LPO.
- 2-hydroxyestrone-1-S-glutathione ⇌ estrone-2,3-quinone + GSH in the mitochondria. MAR02069 (EC 2.5.1.18), encoded by MGST1 or GSTO2 or GSTP1 or MGST2 or GSTZ1 or GSTT2B or GSTM1 or GSTM5 or GSTM3 or MGST3 or GSTO1 or HPGDS or GSTM4 or GSTA4 or GSTA3 or GSTA5 or GSTK1 or GSTM2 or GSTA1 or GSTA2. PMID 9380738, 12119004, 12119004, 12119004, 12119004, 9380738, 9380738, 9380738. MetaNetX MNXR103548.
- 2-hydroxyestrone-4-S-glutathione ⇌ estrone-2,3-quinone + GSH in the mitochondria. MAR02073 (EC 2.5.1.18), encoded by MGST1 or GSTO2 or GSTP1 or MGST2 or GSTZ1 or GSTT2B or GSTM1 or GSTM5 or GSTM3 or MGST3 or GSTO1 or HPGDS or GSTM4 or GSTA4 or GSTA3 or GSTA5 or GSTK1 or GSTM2 or GSTA1 or GSTA2. PMID 9380738. MetaNetX MNXR103651.
- 4-hydroxyestrone-2-S-glutathione ⇌ estrone-3,4-quinone + GSH in the mitochondria. MAR02084 (EC 2.5.1.18), encoded by MGST1 or GSTO2 or GSTP1 or MGST2 or GSTZ1 or GSTT2B or GSTM1 or GSTM5 or GSTM3 or MGST3 or GSTO1 or HPGDS or GSTM4 or GSTA4 or GSTA3 or GSTA5 or GSTK1 or GSTM2 or GSTA1 or GSTA2. PMID 9380738, 12119004, 12119004, 12119004, 9380738, 12119004, 9380738, 9380738. MetaNetX MNXR103550.
- 17beta-estradiol-3,4-quinone + GSH ⇌ 4-hydroxy-17beta-estradiol-2-S-glutathione in the mitochondria. MAR02096 (EC 2.5.1.18), encoded by MGST1 or GSTO2 or GSTP1 or MGST2 or GSTZ1 or GSTT2B or GSTM1 or GSTM5 or GSTM3 or MGST3 or GSTO1 or HPGDS or GSTM4 or GSTA4 or GSTA3 or GSTA5 or GSTK1 or GSTM2 or GSTA1 or GSTA2. PMID 12119004, 9380738, 9380738, 12119004, 9380738, 12119004, 9380738, 12119004. MetaNetX MNXR103549.
- 17beta-estradiol-2,3-quinone + GSH ⇌ 2-hydroxy-17beta-estradiol-4-S-glutathione in the mitochondria. MAR02107 (EC 2.5.1.18), encoded by MGST1 or GSTO2 or GSTP1 or MGST2 or GSTZ1 or GSTT2B or GSTM1 or GSTM5 or GSTM3 or MGST3 or GSTO1 or HPGDS or GSTM4 or GSTA4 or GSTA3 or GSTA5 or GSTK1 or GSTM2 or GSTA1 or GSTA2. PMID 9705753. MetaNetX MNXR103529.
- 17beta-estradiol-2,3-quinone + GSH ⇌ 2-hydroxy-17beta-estradiol-1-S-glutathione in the mitochondria. MAR02111 (EC 2.5.1.18), encoded by MGST1 or GSTO2 or GSTP1 or MGST2 or GSTZ1 or GSTT2B or GSTM1 or GSTM5 or GSTM3 or MGST3 or GSTO1 or HPGDS or GSTM4 or GSTA4 or GSTA3 or GSTA5 or GSTK1 or GSTM2 or GSTA1 or GSTA2. PMID 9380738. MetaNetX MNXR103650.
- 2-hydroxyestrone-1-S-glutathione ⇌ estrone-2,3-quinone + GSH in the endoplasmic reticulum. MAR02070 (EC 2.5.1.18), encoded by MGST1 or GSTO2 or GSTP1 or MGST2 or GSTZ1 or GSTT2B or GSTM1 or GSTM5 or GSTM3 or MGST3 or GSTO1 or HPGDS or GSTM4 or GSTA4 or GSTA3 or GSTA5 or GSTK1 or GSTM2 or GSTA1 or GSTA2. PMID 9380738, 12119004, 12119004, 12119004, 12119004, 9380738, 9380738, 9380738. MetaNetX MNXR103548.
- 2-hydroxyestrone-4-S-glutathione ⇌ estrone-2,3-quinone + GSH in the endoplasmic reticulum. MAR02074 (EC 2.5.1.18), encoded by MGST1 or GSTO2 or GSTP1 or MGST2 or GSTZ1 or GSTT2B or GSTM1 or GSTM5 or GSTM3 or MGST3 or GSTO1 or HPGDS or GSTM4 or GSTA4 or GSTA3 or GSTA5 or GSTK1 or GSTM2 or GSTA1 or GSTA2. PMID 9380738. MetaNetX MNXR103651.
- 4-hydroxyestrone-2-S-glutathione ⇌ estrone-3,4-quinone + GSH in the endoplasmic reticulum. MAR02085 (EC 2.5.1.18), encoded by MGST1 or GSTO2 or GSTP1 or MGST2 or GSTZ1 or GSTT2B or GSTM1 or GSTM5 or GSTM3 or MGST3 or GSTO1 or HPGDS or GSTM4 or GSTA4 or GSTA3 or GSTA5 or GSTK1 or GSTM2 or GSTA1 or GSTA2. PMID 9380738, 12119004, 12119004, 12119004, 9380738, 12119004, 9380738, 9380738. MetaNetX MNXR103550.
- 17beta-estradiol-3,4-quinone + GSH ⇌ 4-hydroxy-17beta-estradiol-2-S-glutathione in the endoplasmic reticulum. MAR02097 (EC 2.5.1.18), encoded by MGST1 or GSTO2 or GSTP1 or MGST2 or GSTZ1 or GSTT2B or GSTM1 or GSTM5 or GSTM3 or MGST3 or GSTO1 or HPGDS or GSTM4 or GSTA4 or GSTA3 or GSTA5 or GSTK1 or GSTM2 or GSTA1 or GSTA2. PMID 12119004, 9380738, 9380738, 12119004, 9380738, 12119004, 9380738, 12119004. MetaNetX MNXR103549.
- 17beta-estradiol-2,3-quinone + GSH ⇌ 2-hydroxy-17beta-estradiol-4-S-glutathione in the endoplasmic reticulum. MAR02108 (EC 2.5.1.18), encoded by MGST1 or GSTO2 or GSTP1 or MGST2 or GSTZ1 or GSTT2B or GSTM1 or GSTM5 or GSTM3 or MGST3 or GSTO1 or HPGDS or GSTM4 or GSTA4 or GSTA3 or GSTA5 or GSTK1 or GSTM2 or GSTA1 or GSTA2. PMID 9705753. MetaNetX MNXR103529.
- 17beta-estradiol-2,3-quinone + GSH ⇌ 2-hydroxy-17beta-estradiol-1-S-glutathione in the endoplasmic reticulum. MAR02112 (EC 2.5.1.18), encoded by MGST1 or GSTO2 or GSTP1 or MGST2 or GSTZ1 or GSTT2B or GSTM1 or GSTM5 or GSTM3 or MGST3 or GSTO1 or HPGDS or GSTM4 or GSTA4 or GSTA3 or GSTA5 or GSTK1 or GSTM2 or GSTA1 or GSTA2. PMID 9380738. MetaNetX MNXR103650.
- 2-hydroxyestrone-1-S-glutathione ⇌ estrone-2,3-quinone + GSH in the peroxisome. MAR02071 (EC 2.5.1.18), encoded by MGST1 or GSTO2 or GSTP1 or MGST2 or GSTZ1 or GSTT2B or GSTM1 or GSTM5 or GSTM3 or MGST3 or GSTO1 or HPGDS or GSTM4 or GSTA4 or GSTA3 or GSTA5 or GSTK1 or GSTM2 or GSTA1 or GSTA2. PMID 9380738, 12119004, 12119004, 12119004, 12119004, 9380738, 9380738, 9380738. MetaNetX MNXR103548.
- 2-hydroxyestrone-4-S-glutathione ⇌ estrone-2,3-quinone + GSH in the peroxisome. MAR02075 (EC 2.5.1.18), encoded by MGST1 or GSTO2 or GSTP1 or MGST2 or GSTZ1 or GSTT2B or GSTM1 or GSTM5 or GSTM3 or MGST3 or GSTO1 or HPGDS or GSTM4 or GSTA4 or GSTA3 or GSTA5 or GSTK1 or GSTM2 or GSTA1 or GSTA2. PMID 9380738. MetaNetX MNXR103651.
- 4-hydroxyestrone-2-S-glutathione ⇌ estrone-3,4-quinone + GSH in the peroxisome. MAR02086 (EC 2.5.1.18), encoded by MGST1 or GSTO2 or GSTP1 or MGST2 or GSTZ1 or GSTT2B or GSTM1 or GSTM5 or GSTM3 or MGST3 or GSTO1 or HPGDS or GSTM4 or GSTA4 or GSTA3 or GSTA5 or GSTK1 or GSTM2 or GSTA1 or GSTA2. PMID 9380738, 12119004, 12119004, 12119004, 9380738, 12119004, 9380738, 9380738. MetaNetX MNXR103550.
- 17beta-estradiol-3,4-quinone + GSH ⇌ 4-hydroxy-17beta-estradiol-2-S-glutathione in the peroxisome. MAR02098 (EC 2.5.1.18), encoded by MGST1 or GSTO2 or GSTP1 or MGST2 or GSTZ1 or GSTT2B or GSTM1 or GSTM5 or GSTM3 or MGST3 or GSTO1 or HPGDS or GSTM4 or GSTA4 or GSTA3 or GSTA5 or GSTK1 or GSTM2 or GSTA1 or GSTA2. PMID 12119004, 9380738, 9380738, 12119004, 9380738, 12119004, 9380738, 12119004. MetaNetX MNXR103549.
- 17beta-estradiol-2,3-quinone + GSH ⇌ 2-hydroxy-17beta-estradiol-4-S-glutathione in the peroxisome. MAR02109 (EC 2.5.1.18), encoded by MGST1 or GSTO2 or GSTP1 or MGST2 or GSTZ1 or GSTT2B or GSTM1 or GSTM5 or GSTM3 or MGST3 or GSTO1 or HPGDS or GSTM4 or GSTA4 or GSTA3 or GSTA5 or GSTK1 or GSTM2 or GSTA1 or GSTA2. PMID 9705753. MetaNetX MNXR103529.
- 17beta-estradiol-2,3-quinone + GSH ⇌ 2-hydroxy-17beta-estradiol-1-S-glutathione in the peroxisome. MAR02113 (EC 2.5.1.18), encoded by MGST1 or GSTO2 or GSTP1 or MGST2 or GSTZ1 or GSTT2B or GSTM1 or GSTM5 or GSTM3 or MGST3 or GSTO1 or HPGDS or GSTM4 or GSTA4 or GSTA3 or GSTA5 or GSTK1 or GSTM2 or GSTA1 or GSTA2. PMID 9380738. MetaNetX MNXR103650.
- 17beta-estradiol-3,4-semiquinone + 2 H2O ⇌ 4-hydroxy-17beta-estradiol + H2O2 in the lysosome. MAR02089 (EC 1.11.1.7, 1.11.1.8, 1.11.2.2), encoded by MPO or TPO or PRDX6 or EPX or LPO.
- 17beta-estradiol-3,4-semiquinone + O2 → 17beta-estradiol-3,4-quinone + O2- in the cytosol. MAR02091, no gene assigned. PMID 9380738, 9380738, 9380738. MetaNetX MNXR103535.
- 17beta-estradiol-2,3-semiquinone + 2 H2O ⇌ 2-hydroxyestradiol-17beta + H+ + H2O2 in the lysosome. MAR02100 (EC 1.11.1.7, 1.11.1.8, 1.11.2.2), encoded by MPO or TPO or PRDX6 or EPX or LPO.
- 17beta-estradiol-2,3-semiquinone + O2 → 17beta-estradiol-2,3-quinone + H+ + O2- in the cytosol. MAR02102, no gene assigned. PMID 9380738, 9380738, 9380738. MetaNetX MNXR103534.